ST32125_grampos_2022gapclosed (jeremymchacon/comets_protocols): Lysine metabolism
Organism: an organism or community that the file does not name
6 reactions and 7 genes.
The model file names no subsystems; reactions are grouped by the subsystem or pathway that their identifiers have in BiGG, VMH, KEGG or MetaCyc, so a group may be only a fragment of its pathway.

1. Lysine oxygenase, EC 1.13.12.2
   L-Lysine + O2 → CO2 + H+ + H2O + 5-Aminopentanamide  (cytosol)
   Genes: ST2767729776

2. APENTAMAH, EC 3.5.1.30
   H2O + 5-Aminopentanamide → 5-Aminopentanoate + Ammonia  (cytosol)
   Genes: ST2767729775

3. 5-aminopentanoate:2-oxoglutarate aminotransferase, EC 2.6.1.48
   2-Oxoglutarate + 5-Aminopentanoate ⇌ L-Glutamate + 5-Oxopentanoate  (cytosol)
   Genes: ST2767726884

4. Glutarate-semialdehyde:NAD+ oxidoreductase, EC 1.2.1.20
   H2O + NAD+ + 5-Oxopentanoate → 2 H+ + NADH + Glutarate  (cytosol)
   Genes: G_ST2767724998 or ST2767725324 or ST2767727558

5. Glutaryl-CoA synthetase, EC 6.2.1.6
   ATP + CoA + Glutarate → ADP + Phosphate + Glutaryl-CoA  (cytosol)

6. Glutaryl-CoA dehydrogenase (citosol), EC 1.3.99.7
   FAD + H+ + Glutaryl-CoA → Crotonoyl-CoA + CO2 + FADH2  (cytosol)
   Genes: ST2767729426